AGORA2 Streptococcus mitis SK575: Methionine and cysteine metabolism
Organism: Streptococcus mitis SK575
24 reactions and 30 genes.

- 5 Methyltetrahydropteroyltri L glutamate + S-Adenosyl-L-homocysteine + H+ <-> S-Adenosyl-L-methionine + Tetrahydropteroyltri L glutamate in the cytosol. Methyltransferase (EC 2.1.1.-), encoded by HMPREF1048_RS03325. MetaNetX MNXR29256.
- 3 S-Adenosyl-L-methionine <-> 3 5-Methylthioadenosine + 4 H+ + Nicotianamine in the cytosol. S-adenosyl-L-methionine:S-adenosyl-L-methionine 3-amino-3-carboxypropyltransferase, encoded by HMPREF1048_RS06700.
- S-Adenosyl-L-homocysteine + H2O <-> Adenosine + L-homocysteine in the cytosol. Adenosylhomocysteinase (EC 3.3.1.1), encoded by HMPREF1048_RS03165 or WP_000233718.1 or HMPREF1048_RS06875 or WP_000158733.1 or WP_000844698.1. MetaNetX MNXR578.
- O-Acetyl-L-homoserine + Reduced thioredoxin + thiosulfate(2-) <-> Acetate + H+ + L-homocysteine + Sulfite + Oxidized thioredoxin in the cytosol. O-Acetyl-L-homoserine acetate-lyase (EC 2.5.1.49), encoded by HMPREF1048_RS08940. MetaNetX MNXR93985.
- O-Acetyl-L-serine + Reduced thioredoxin + thiosulfate(2-) <-> Acetate + L-cysteine + H+ + Sulfite + Oxidized thioredoxin in the cytosol. cysteine synthase (Thiosulfate) (EC 2.5.1.47), encoded by HMPREF1048_RS06700. MetaNetX MNXR82091.
- L-cysteine + H2O -> Hydrogen sulfide + Ammonium + Pyruvate in the cytosol. Cysteine Desulfhydrase (EC 4.4.1.1), encoded by HMPREF1048_RS11755. MetaNetX MNXR82085.
- O-Acetyl-L-homoserine + Hydrogen sulfide -> Acetate + H+ + L-homocysteine in the cytosol. O-acetylhomoserine (thiol)-lyase (EC 2.5.1.49), encoded by 1095736.3.1216.peg. MetaNetX MNXR30666.
- L-homocysteine + L-serine -> L-cystathionine + H2O in the cytosol. Cystathionine Beta-Synthase (EC 4.2.1.22), encoded by 1095736.3.793_5.peg. Rhea 10115; KEGG R01290; MetaNetX MNXR97019.
- L-cystathionine + H2O -> L-homocysteine + Ammonium + Pyruvate in the cytosol. cystathionine b-lyase (EC 4.4.1.8), encoded by 1095736.3.1773_18.peg. MetaNetX MNXR93712.
- 5 Methyltetrahydropteroyltri L glutamate + L-homocysteine -> L-methionine + Tetrahydropteroyltri L glutamate in the cytosol. 5 methyltetrahydropteroyltriglutamate homocysteine S methyltransferase (EC 2.1.1.14), encoded by 1095736.3.127_18.peg. MetaNetX MNXR7613.
- ATP + H2O + L-methionine -> S-Adenosyl-L-methionine + phosphate + Diphosphate in the cytosol. Methionine Adenosyltransferase (EC 2.5.1.6), encoded by HMPREF1048_RS11270. Rhea 21083; KEGG R00177; MetaNetX MNXR101407.
- L-Methionine Sulfoxide + Reduced thioredoxin <-> H2O + L-methionine + Oxidized thioredoxin in the cytosol. L-methionine-S-oxide reductase, reversible (EC 1.8.4.13, 1.8.4.14), encoded by HMPREF1048_RS08695 or HMPREF1048_RS11820. MetaNetX MNXR83306.
- 3-Sulfolactate <-> H+ + Pyruvate + Sulfite in the cytosol. 3-sulfolactate bisulfite-lyase, encoded by HMPREF1048_RS10475 or WP_000157153.1.
- L-cysteine + O-Succinyl-L-homoserine <-> L-cystathionine + H+ + Succinate in the cytosol. O-succinylhomoserine lyase reversible (EC 4.2.99.9), encoded by WP_000031937.1 or HMPREF1048_RS02930. MetaNetX MNXR15065.
- H2O + O-Succinyl-L-homoserine <-> 2-Oxobutanoate + H+ + Ammonium + Succinate in the cytosol. O-succinylhomoserine lyase (elimination), reversible (EC 4.2.99.9), encoded by HMPREF1048_RS02930 or WP_000031937.1. MetaNetX MNXR84197.
- O-Acetyl-L-serine + Hydrogen sulfide -> Acetate + L-cysteine + H+ in the cytosol. cysteine synthase (EC 2.5.1.47), encoded by 1095736.3.793_5.peg. MetaNetX MNXR30965.
- O-Acetyl-L-homoserine + L-cysteine -> Acetate + L-cystathionine + H+ in the cytosol. O-Acetyl-L-homoserine succinate-lyase (adding cysteine) (EC 2.5.1.48), encoded by 1095736.3.43.peg. MetaNetX MNXR79604.
- Hydrogen sulfide + O-Succinyl-L-homoserine -> H+ + L-homocysteine + Succinate in the cytosol. O-succinylhomoserine lyase (H2S), irreversible (EC 4.2.99.9), encoded by HMPREF1048_RS08940. MetaNetX MNXR32404.
- S-Adenosyl-L-homocysteine + H2O <-> Adenine + S-Ribosyl-L-homocysteine in the cytosol. S-adenosylhomocysteine nucleosidase reversible (EC 3.2.2.9), encoded by HMPREF1048_RS10005 and HMPREF1048_RS10005. MetaNetX MNXR579.
- S-Ribosyl-L-homocysteine -> 4,5-dihydroxy-2,3-pentanedione + L-homocysteine in the cytosol. S-ribosylhomocysteine cleavage enzyme (EC 4.4.1.21), encoded by HMPREF1048_RS06065. MetaNetX MNXR4623.
- L-homoserine + Succinyl-CoA -> CoA + O-Succinyl-L-homoserine in the cytosol. homoserine O-succinyltransferase (EC 2.3.1.46), encoded by 1095736.3.307.peg. MetaNetX MNXR3051.
- 3-Mercaptolactate + NAD+ <-> H+ + 3-mercaptopyruvate + NADH in the cytosol. 3-Mercaptolactate:NAD+ Oxidoreductase (EC 1.1.1.27), encoded by HMPREF1048_RS08960 or WP_000204727.1. MetaNetX MNXR69411.
- Acetyl-CoA + L-serine -> O-Acetyl-L-serine + CoA in the cytosol. Serine acetyltransferase (EC 2.3.1.30), encoded by 1095736.3.131_1.peg or 1095736.3.430_3.peg. MetaNetX MNXR4808.
- L-serine -> Ammonium + Pyruvate in the cytosol. L-Serine Ammonia-Lyase Ec:4.3.1.17, encoded by HMPREF1048_RS03610 and HMPREF1048_RS03605. MetaNetX MNXR84190.

Genes: HMPREF1048_RS03325, HMPREF1048_RS03165, WP_000233718.1, HMPREF1048_RS06875, WP_000158733.1, WP_000844698.1, HMPREF1048_RS10005, 1095736.3.1216.peg, HMPREF1048_RS08940, HMPREF1048_RS06700, HMPREF1048_RS11755, 1095736.3.793_5.peg, 1095736.3.1773_18.peg, 1095736.3.307.peg, HMPREF1048_RS08960, WP_000204727.1, HMPREF1048_RS11270, 1095736.3.43.peg, HMPREF1048_RS08695, HMPREF1048_RS11820, 1095736.3.127_18.peg, HMPREF1048_RS06065, 1095736.3.131_1.peg, 1095736.3.430_3.peg, WP_000031937.1, HMPREF1048_RS02930, HMPREF1048_RS10475, WP_000157153.1, HMPREF1048_RS03610, HMPREF1048_RS03605